Path2Models BMID000000140947: Folate biosynthesis
Organism: Francisella tularensis subsp. mediasiatica (strain FSC147)
19 reactions and 6 genes.
The model assigns no subsystems; reactions are grouped by the KEGG pathway of their KEGG reaction, so a group may be only a fragment of its pathway. Arrows are two-way because the pipeline did not curate directions.

1. dihydrofolate:NAD+ oxidoreductase (MNXR14999_i), EC 1.5.1.3
   H(+) + NADH(2-) + folate ⇌ dihydrofolate(2-) + NAD(+)  (intracellular)
   Genes: FTM_1540
   KEGG R02235

2. 5,6,7,8-tetrahydrofolate:NAD+ oxidoreductase (MNXR14705_i), EC 1.5.1.3
   H(+) + NADH(2-) + dihydrofolate(2-) ⇌ (6S)-5,6,7,8-tetrahydrofolate + NAD(+)  (intracellular)
   Genes: FTM_1540
   KEGG R00936

3. 5,6,7,8-tetrahydrofolate:NAD+ oxidoreductase (MNXR14706_i), EC 1.5.1.3
   2 H(+) + 2 NADH(2-) + folate ⇌ (6S)-5,6,7,8-tetrahydrofolate + 2 NAD(+)  (intracellular)
   Genes: FTM_1540
   KEGG R00937

4. 5,6,7,8-tetrahydrofolate:NADP+ oxidoreductase (MNXR1561_i), EC 1.5.1.3
   H(+) + dihydrofolate(2-) + NADPH ⇌ NADP(+) + (6S)-5,6,7,8-tetrahydrofolate  (intracellular)
   Genes: FTM_1540
   KEGG R00939

5. dihydrofolate:NADP+ oxidoreductase (MNXR2269_i), EC 1.5.1.3
   H(+) + NADPH + folate ⇌ dihydrofolate(2-) + NADP(+)  (intracellular)
   Genes: FTM_1540
   KEGG R02236

6. 7,8-dihydropteroate:L-glutamate ligase (ADP-forming) (MNXR32670_i), EC 6.3.2.12, 6.3.2.17
   H(+) + dihydrofolate(2-) + ADP + phosphate ⇌ ATP + L-glutamate + 7,8-dihydropteroate  (intracellular)
   Genes: FTM_0293
   KEGG R02237

7. 2-amino-4-hydroxy-6-hydroxymethyl-7,8-dihydropteridine-diphosphate:4-aminobenzoate 2-amino-4-hydroxydihydropteridine-6-methenyltransferase (MNXR55231_i), EC 2.5.1.15
   2-Amino-4-hydroxy-6-hydroxymethyl-7,8-dihydropteridine diphosphate + 4-aminobenzoate ⇌ diphosphate(3-) + 7,8-dihydropteroate  (intracellular)
   Genes: FTM_1008
   KEGG R03067

8. 2-amino-4-hydroxy-6-hydroxymethyl-7,8-dihydropteridine:4-aminobenzoate 2-amino-4-hydroxydihydropteridine-6-methenyltransferase (MNXR1587_i), EC 2.5.1.15
   H2O + 7,8-dihydropteroate ⇌ 4-aminobenzoate + 2-amino-6-(hydroxymethyl)-7,8-dihydropteridin-4-ol  (intracellular)
   Genes: FTM_1008
   KEGG R03066

9. ATP:2-amino-4-hydroxy-6-hydroxymethyl-7,8-dihydropteridine 6'-pyrophosphotransferase (MNXR55638_i), EC 2.7.6.3
   H(+) + 2-Amino-4-hydroxy-6-hydroxymethyl-7,8-dihydropteridine diphosphate + AMP ⇌ ATP + 2-amino-6-(hydroxymethyl)-7,8-dihydropteridin-4-ol  (intracellular)
   Genes: FTM_1008
   KEGG R03503

10. 2-amino-4-hydroxy-6-(D-erythro-1,2,3-trihydroxypropyl)-7,8-dihydropteridine glycolaldehyde-lyase (MNXR1567_i), EC 4.1.2.25
   7,8-dihydroneopterin ⇌ glycolaldehyde + 2-amino-6-(hydroxymethyl)-7,8-dihydropteridin-4-ol  (intracellular)
   Genes: FTM_1007
   KEGG R03504

11. 4-amino-4-deoxychorismate pyruvate-lyase (MNXR467_i), EC 4.1.3.38
   H(+) + pyruvate + 4-aminobenzoate ⇌ 4-amino-4-deoxychorismate(1-)  (intracellular)
   Genes: FTM_1005
   KEGG R05553

12. chorismate:L-glutamine aminotransferase (MNXR30623_i), EC 2.6.1.85
   chorismate(2-) + L-glutamine zwitterion ⇌ 4-amino-4-deoxychorismate(1-) + L-glutamate  (intracellular)
   Genes: FTM_1005
   KEGG R01716

13. Tetrahydrofolyl-[Glu](n):L-glutamate gamma-ligase (ADP-forming) (MNXR36005_i), EC 6.3.2.17
   Tetrahydrofolyl-[Glu](n) + ATP + L-glutamate ⇌ Tetrahydrofolyl-[Glu](n) + ADP + phosphate  (intracellular)
   Genes: FTM_0293
   KEGG R04241

14. Tetrahydrofolate:L-glutamate gamma-ligase (ADP-forming) (MNXR55940_i), EC 6.3.2.17
   ATP + (6S)-5,6,7,8-tetrahydrofolate + L-glutamate ⇌ a tetrahydrofolate-glutamate + ADP + phosphate  (intracellular)
   Genes: FTM_0293
   KEGG R00942

15. 5,6,7,8-tetrahydrofolate:NADP+ oxidoreductase (MNXR14707_i), EC 1.5.1.3
   2 H(+) + 2 NADPH + folate ⇌ 2 NADP(+) + (6S)-5,6,7,8-tetrahydrofolate  (intracellular)
   Genes: FTM_1540
   KEGG R00940

16. 2-Amino-4-hydroxy-6-(erythro-1,2,3-trihydroxypropyl) dihydropteridine triphosphate hydrolase (MNXR59688_i), EC 3.5.4.16
   H(+) + H2O + 7,8-dihydroneopterin 3'-triphosphate(4-) ⇌ 2,5-Diamino-6-(5'-triphosphoryl-3',4'-trihydroxy-2'-oxopentyl)- amino-4-oxopyrimidine  (intracellular)
   Genes: FTM_0998
   KEGG R04639

17. 2,5-Diaminopyrimidine nucleoside triphosphate mutase (MNXR59765_i), EC 3.5.4.16
   H(+) + triaminopyrimidine triphosphate ⇌ 2,5-Diamino-6-(5'-triphosphoryl-3',4'-trihydroxy-2'-oxopentyl)- amino-4-oxopyrimidine  (intracellular)
   Genes: FTM_0998
   KEGG R05048

18. GTP 8,9-hydrolase (MNXR59148_i), EC 3.5.4.16
   H(+) + H2O + GTP ⇌ Formamidopyrimidine nucleoside triphosphate  (intracellular)
   Genes: FTM_0998
   KEGG R00428

19. formamidopyrimidine nucleoside triphosphate amidohydrolase (MNXR59764_i), EC 3.5.4.16
   H2O + Formamidopyrimidine nucleoside triphosphate ⇌ 2 H(+) + formate + triaminopyrimidine triphosphate  (intracellular)
   Genes: FTM_0998
   KEGG R05046